AGORA2 Streptococcus pneumoniae 5787 06: Phenylalanine metabolism
Organism: Streptococcus pneumoniae 5787 06
11 reactions and 12 genes.

1. 3-deoxy-D-arabino-heptulosonate 7-phosphate synthetase (DDPA), EC 4.1.2.15
   D-Erythrose 4-phosphate + H2O + Phosphoenolpyruvate => 2-Dehydro-3-deoxy-D-arabino-heptonate 7-phosphate + phosphate  (cytosol)
   Genes: unknown genes and (SPAR125_RS10965 or SPAR125_RS10970)
   MetaNetX MNXR1486

2. 3-dehydroquinate synthase (DHQS), EC 4.2.3.4
   2-Dehydro-3-deoxy-D-arabino-heptonate 7-phosphate => 3-Dehydroquinate + phosphate  (cytosol)
   Genes: SPAR125_RS09460
   MetaNetX MNXR1594

3. 3-dehydroquinate dehydratase, irreversible (DHQTi), EC 4.2.1.10
   3-Dehydroquinate => 3-Dehydroshikimate + H2O  (cytosol)
   Genes: SPAR125_RS09470
   MetaNetX MNXR55233

4. shikimate dehydrogenase (SHK3Dr), EC 1.1.1.25
   3-Dehydroshikimate + H+ + NADPH <=> NADP+ + Shikimate  (cytosol)
   Genes: SPAR125_RS09465
   MetaNetX MNXR55917

5. shikimate kinase (SHKK), EC 2.7.1.71
   ATP + Shikimate => ADP + H+ + Shikimate 5-phosphate  (cytosol)
   Genes: 760866.3.1299_1.peg
   MetaNetX MNXR4842

6. 3-phosphoshikimate 1-carboxyvinyltransferase (PSCVT), EC 2.5.1.19
   Phosphoenolpyruvate + Shikimate 5-phosphate <=> 5-O-(1-Carboxyvinyl)-3-phosphoshikimate + phosphate  (cytosol)
   Genes: 760866.3.1300_6.peg
   MetaNetX MNXR4464

7. chorismate synthase (CHORS), EC 4.2.3.5
   5-O-(1-Carboxyvinyl)-3-phosphoshikimate => chorismate + phosphate  (cytosol)
   Genes: 760866.3.1303_9.peg
   MetaNetX MNXR1160

8. chorismate mutase (CHORM), EC 5.4.99.5
   chorismate => Prephenate  (cytosol)
   Genes: 760866.3.1242_10.peg
   MetaNetX MNXR1159

9. L-arogenate:2-oxoglutarate aminotransferase (LARGNAT), EC 2.6.1.57
   L-Arogenate + Oxaloacetate <=> L-aspartate + Prephenate  (cytosol)
   Genes: 760866.3.1472_21.peg or 760866.3.48_18.peg
   MetaNetX MNXR8691

10. prephenate dehydratase (PPNDH), EC 4.2.1.51
   H+ + Prephenate => CO2 + H2O + keto-phenylpyruvate  (cytosol)
   Genes: 760866.3.1298_13.peg
   MetaNetX MNXR4404

11. Phenylalanine Transaminase (PHETA1), EC 2.6.1.1, 2.6.1.42, 2.6.1.5, 2.6.1.57, 2.6.1.58, 2.6.1.9
   2-Oxoglutarate + L-phenylalanine <=> L-glutamate + keto-phenylpyruvate  (cytosol)
   Genes: 760866.3.1472_21.peg or 760866.3.48_18.peg
   Rhea 25155; KEGG R00694; MetaNetX MNXR102631